618.3 (emmamglass/ProbioticsAndWomensHealth): Alanine, aspartate and glutamate metabolism
Organism: Serratia odorifera
24 reactions and 43 genes.
The model file names no subsystems; reactions are grouped by the subsystem or pathway that their identifiers have in BiGG, VMH, KEGG or MetaCyc, so a group may be only a fragment of its pathway.
Identifiers like sof:NCTC11214_00561 are KEGG genes, often of other species, which seem to stand in for this genome's matching genes.

- 2-Oxosuccinamate + H2O <=> NH3 + Oxaloacetate in the cytosol. 2-Oxosuccinamate amidohydrolase (EC 3.5.1.-, 3.5.1.3), encoded by sof:NCTC11214_00561 or hgn:E6W36_08880.
- 2-Oxoglutarate + L-Aspartate <=> L-Glutamate + Oxaloacetate in the cytosol. 2-oxoglutarate-glutamate aminotransferase (EC 2.6.1.1), encoded by sers:SERRSCBI_08240 or pmut:DPM13_18890.
- L-Glutamine + D-fructose-6-phosphate <=> D-Glucosamine phosphate + L-Glutamate in the cytosol. Glucosamine--Fructose-6-Phosphate Aminotransferase (Isomerizing) (EC 2.6.1.16), encoded by red:roselon_00100 or lfb:C1X05_09295 or sof:NCTC11214_01725.
- H2O + NADP + L-Glutamate <=> NADPH + NH3 + 2-Oxoglutarate + H+ in the cytosol. Glutamate Dehydrogenase 2 (EC 1.4.1.3, 1.4.1.4), encoded by sof:NCTC11214_01438 or bbay:A4V04_07485 or sof:NCTC11214_02327 or sof:NCTC11214_02326 or sacz:AOT14_29160.
- 2-Oxoglutaramate + H2O <=> NH3 + 2-Oxoglutarate in the cytosol. 2-Oxoglutaramate amidohydrolase (EC 3.5.1.-, 3.5.1.111, 3.5.1.3), encoded by sof:NCTC11214_00561 or hgn:E6W36_08880.
- 2-Oxoglutarate + GABA <=> L-Glutamate + 4-Oxobutanoate in the cytosol. Gaba Transaminase (EC 2.6.1.19), encoded by serm:CLM71_20760 or sof:NCTC11214_04466.
- 2-Oxoglutarate + L-Alanine <=> Pyruvate + L-Glutamate in the cytosol. ALT (EC 2.6.1.2), encoded by lhk:LHK_02491 or sof:NCTC11214_03367.
- L-Alanine + Glyoxalate <=> Pyruvate + Glycine in the cytosol. Alanine--Glyoxylate Aminotransferase (EC 2.6.1.44), encoded by ade:Adeh_2994.
- H2O + NAD + L-Alanine <=> NADH + NH3 + Pyruvate + H+ in the cytosol. L-Alanine:NAD+ oxidoreductase (deaminating) (EC 1.4.1.1), encoded by bmq:BMQ_4787.
- NADP + 2 L-Glutamate <=> NADPH + 2-Oxoglutarate + L-Glutamine + H+ in the cytosol. GOGAT (EC 1.4.1.13), encoded by bbay:A4V04_07485 or sof:NCTC11214_02327 or sof:NCTC11214_02326.
- L-Aspartate + H2O + ATP + L-Glutamine => L-Asparagine + PPi + AMP + L-Glutamate + 2 H+ in the cytosol. AS (EC 6.3.5.4), encoded by sfn:SFy_0843 or sfw:WN53_15520 or sfo:Z042_19705.
- ATP + NH3 + L-Glutamate => ADP + Phosphate + L-Glutamine + H+ in the cytosol. Glutamate-Ammonia Ligase (EC 6.3.1.2), encoded by sof:NCTC11214_01676.
- H2O + L-Glutamine => NH3 + L-Glutamate in the cytosol. GLUN (EC 3.5.1.2, 3.5.1.38, 6.3.5.4), encoded by hht:F506_08165 or sfj:SAMEA4384070_0736 or sof:NCTC11214_00824 or haxi:HAALTHF_04080n or sof:NCTC11214_02573.
- 2 H2O + NADP + 1-Pyrroline-5-carboxylate <=> NADPH + L-Glutamate + H+ in the cytosol. (S)-1-Pyrroline-5-Carboxylate:Nadp+ Oxidoreductase (EC 1.5.1.12), encoded by sfj:SAMEA4384070_2947.
- 2 H2O + NAD + 1-Pyrroline-5-carboxylate <=> NADH + L-Glutamate + H+ in the cytosol. 1-Pyrroline-5-Carboxylate Dehydrogenase (EC 1.5.1.12), encoded by sfj:SAMEA4384070_2947.
- H2O + L-Asparagine => NH3 + L-Aspartate in the cytosol. ASNN (EC 3.5.1.1, 3.5.1.38), encoded by slau:SLA_1544 or hht:F506_08165 or spe:Spro_2723 or oan:Oant_0630 or sof:NCTC11214_05125.
- Citrulline + ATP + L-Aspartate => L-Argininosuccinate + PPi + AMP + 2 H+ in the cytosol. ARGSS (EC 6.3.4.5), encoded by sfj:SAMEA4384070_4713.
- L-Argininosuccinate <=> L-Arginine + Fumarate in the cytosol. 2-(Nomega-L-arginino)succinate arginine-lyase (fumarate-forming) (EC 4.3.2.1), encoded by serm:CLM71_22905.
- L-Aspartate <=> NH3 + Fumarate in the cytosol. L-Aspartate ammonia-lyase (EC 3.5.1.38, 4.3.1.1), encoded by sof:NCTC11214_01202.
- ATP + NH3 + L-Aspartate => PPi + AMP + 2 H+ + L-Asparagine in the cytosol. L-Aspartate:ammonia ligase (AMP-forming) (EC 6.3.1.1, 6.3.5.4), encoded by sof:NCTC11214_01709.
- L-Aspartate <=> D-Aspartate in the cytosol. Aspartate Racemase (EC 5.1.1.13), encoded by sof:NCTC11214_03265.
- H2O + O2 + L-Aspartate => NH3 + H2O2 + Oxaloacetate in the cytosol. L-ASPARTATE-OXIDASE-RXN (EC 1.4.3.16, 1.4.3.2), encoded by sof:NCTC11214_02985.
- 4-Oxobutanoate + H2O + NADP <=> NADPH + Succinate + 2 H+ in the cytosol. Succinate-Semialdehyde Dehydrogenase (Nad(P)+) (EC 1.2.1.16, 1.2.1.79), encoded by sof:NCTC11214_02369 or sof:NCTC11214_05554 or sof:NCTC11214_02280 or sof:NCTC11214_04453 or srz:AXX16_2901.
- H2O + NAD + 4-Oxobutanoate <=> NADH + Succinate + 2 H+ in the cytosol. Succinate-semialdehyde dehydrogenase (EC 1.2.1.16, 1.2.1.24), encoded by sof:NCTC11214_02369 or sof:NCTC11214_05554 or sof:NCTC11214_02280 or sof:NCTC11214_04453 or srz:AXX16_2901.